Arginine and proline metabolism in Helicobacter typhlonius
Subsystem of KBase model GCF_001460635.1, a genome-scale metabolic model of Helicobacter typhlonius. It holds 16 reactions and 14 genes.
The model file names no subsystems; reactions are grouped by the subsystem or pathway that their identifiers have in BiGG, VMH, KEGG or MetaCyc, so a group may be only a fragment of its pathway.

- 2-Oxoglutarate + N-Acetylornithine <=> L-Glutamate + 2-Acetamido-5-oxopentanoate in the cytosol. N2-Acetyl-L-ornithine:2-oxoglutarate aminotransferase (EC 2.6.1.11), encoded by BN2458_RS00505.
- ATP + L-Glutamate <=> ADP + L-Glutamyl 5-phosphate in the cytosol. ATP:L-glutamate 5-phosphotransferase (EC 2.7.2.11), encoded by proB [BN2458_RS02350].
- NADPH + H+ + L-Glutamyl 5-phosphate => NADP + Phosphate + L-Glutamate5-semialdehyde in the cytosol. L-glutamate-5-semialdehyde:NADP+ 5-oxidoreductase (phosphorylating) (EC 1.2.1.41), encoded by BN2458_RS01465.
- L-Glutamate5-semialdehyde => H2O + H+ + 1-Pyrroline-5-carboxylate in the cytosol. L-glutamate 5-semialdehyde dehydratase (spontaneous), no gene assigned.
- NADP + L-Proline <=> NADPH + 2 H+ + 1-Pyrroline-5-carboxylate in the cytosol. L-Proline:NADP+ 5-oxidoreductase (EC 1.5.1.2), encoded by BN2458_RS07985.
- NAD + L-Proline <=> NADH + 2 H+ + 1-Pyrroline-5-carboxylate in the cytosol. L-Proline:NAD+ 5-oxidoreductase (EC 1.5.1.2), encoded by BN2458_RS07985.
- Acetyl-CoA + L-Glutamate => CoA + H+ + N-Acetyl-L-glutamate in the cytosol. Acetyl-CoA:L-glutamate N-acetyltransferase (EC 2.3.1.1), encoded by argJ [BN2458_RS08760] and BN2458_RS08910.
- L-Glutamate + N-Acetylornithine <=> Ornithine + N-Acetyl-L-glutamate in the cytosol. N2-Acetyl-L-ornithine:L-glutamate N-acetyltransferase (EC 2.3.1.35), encoded by argJ [BN2458_RS08760].
- Ornithine + Carbamoylphosphate => Phosphate + H+ + Citrulline in the cytosol. Carbamoyl-phosphate:L-ornithine carbamoyltransferase (EC 2.1.3.3), encoded by argF [BN2458_RS00965].
- Ornithine + H+ => CO2 + Putrescine in the cytosol. L-ornithine carboxy-lyase (putrescine-forming) (EC 4.1.1.17), no gene assigned.
- ATP + N-Acetyl-L-glutamate <=> ADP + n-acetylglutamyl-phosphate in the cytosol. ATP:N-acetyl-L-glutamate 5-phosphotransferase (EC 2.7.2.8), encoded by argB [BN2458_RS02705].
- NADPH + H+ + n-acetylglutamyl-phosphate => NADP + Phosphate + 2-Acetamido-5-oxopentanoate in the cytosol. N-acetyl-L-glutamate-5-semialdehyde:NADP+ 5-oxidoreductase (phosphrylating) (EC 1.2.1.38), encoded by argC [BN2458_RS08165].
- H2O + 4-Guanidinobutanamide => NH3 + 4-Guanidinobutanoate in the cytosol. 4-Guanidinobutanamide amidohydrolase (EC 3.5.1.4), encoded by BN2458_RS03795 and BN2458_RS07240.
- L-Arginine + H+ => CO2 + Agmatine in the cytosol. L-arginine carboxy-lyase (agmatine-forming) (EC 4.1.1.19), encoded by speA [BN2458_RS09095].
- H2O + Agmatine => NH3 + N-Carbamoylputrescine in the cytosol. Agmatine iminohydrolase (EC 3.5.3.12), encoded by BN2458_RS04630.
- H2O + L-Arginine => Ornithine + Urea in the cytosol. L-Arginine amidinohydrolase (EC 3.5.3.1), encoded by BN2458_RS00140.

Genes: proB, argJ, BN2458_RS08910, BN2458_RS00505, BN2458_RS03795, BN2458_RS07240, speA, argB, BN2458_RS00140, BN2458_RS07985, BN2458_RS01465, argC, BN2458_RS04630, argF